Fatty acid biosynthesis in Pseudomonas putida KT2440
Subsystem of model_ppu4 (SystemsBioinformatics/pub-data), a genome-scale metabolic model of Pseudomonas putida KT2440. It holds 35 reactions and 17 genes.

1. R10700 (Hexadecanoyl-[acp]+CoA<=>Palmitoyl-CoA+Acyl-carrierprotein)
   Hexadecanoyl-[acp] + CoA <=> Palmitoyl-CoA + Acyl-carrier protein  (C 00001)
   Genes: PP_0763

2. R01624 (Acetyl-CoA+Acyl-carrierprotein<=>CoA+Acetyl-[acyl-carrierprotein])
   Acetyl-CoA + Acyl-carrier protein <=> Acetyl-[acyl-carrier protein] + CoA  (C 00001)
   Genes: PP_0763 or PP_4671

3. R04355 (Acetyl-[acyl-carrierprotein]+Malonyl-[acyl-carrierprotein]<=>Acetoacetyl-[acp]+CO2+Acyl-carrierprotein)
   Malonyl-[acyl-carrier protein] + Acetyl-[acyl-carrier protein] <=> Acetoacetyl-[acp] + Acyl-carrier protein + CO2  (C 00001)
   Genes: PP_0763 or PP_4175 or PP_4671 or PP_2778

4. R01626 (Malonyl-CoA+Acyl-carrierprotein<=>CoA+Malonyl-[acyl-carrierprotein])
   Malonyl-CoA + Acyl-carrier protein <=> Malonyl-[acyl-carrier protein] + CoA  (C 00001)
   Genes: PP_4671 or PP_0763

5. R10707 (Acetyl-CoA+Malonyl-[acyl-carrierprotein]<=>Acetoacetyl-[acp]+CoA+CO2)
   Malonyl-[acyl-carrier protein] + Acetyl-CoA <=> Acetoacetyl-[acp] + CO2 + CoA  (C 00001)
   Genes: PP_4379 or PP_4545

6. R04533 ((3R)-3-Hydroxybutanoyl-[acyl-carrierprotein]+NADP+<=>Acetoacetyl-[acp]+NADPH+H+)
   (3R)-3-Hydroxybutanoyl-[acyl-carrier protein] + NADP+ <=> Acetoacetyl-[acp] + H+ + NADPH  (C 00001)
   Genes: PP_4671 or PP_1914 or PP_2881 or PP_2783 or PP_2175 or PP_1953 or PP_2507 or PP_0763 or PP_3926

7. R04963 (Decanoyl-[acp]+Malonyl-[acyl-carrierprotein]<=>3-Oxododecanoyl-[acp]+CO2+Acyl-carrierprotein)
   Malonyl-[acyl-carrier protein] + Decanoyl-[acp] <=> Acyl-carrier protein + CO2 + 3-Oxododecanoyl-[acp]  (C 00001)
   Genes: PP_4175 or PP_0763 or PP_4671 or PP_2778

8. R04726 (Dodecanoyl-[acyl-carrierprotein]+Malonyl-[acyl-carrierprotein]<=>3-Oxotetradecanoyl-[acp]+CO2+Acyl-carrierprotein)
   Malonyl-[acyl-carrier protein] + Dodecanoyl-[acyl-carrier protein] <=> Acyl-carrier protein + CO2 + 3-Oxotetradecanoyl-[acp]  (C 00001)
   Genes: PP_4175 or PP_4671 or PP_2778 or PP_0763

9. R04968 (Tetradecanoyl-[acp]+Malonyl-[acyl-carrierprotein]<=>3-Oxohexadecanoyl-[acp]+CO2+Acyl-carrierprotein)
   Malonyl-[acyl-carrier protein] + Tetradecanoyl-[acp] <=> 3-Oxohexadecanoyl-[acp] + Acyl-carrier protein + CO2  (C 00001)
   Genes: PP_2778 or PP_0763 or PP_4175 or PP_4671

10. R04952 (Butyryl-[acp]+Malonyl-[acyl-carrierprotein]<=>3-Oxohexanoyl-[acp]+CO2+Acyl-carrierprotein)
   Malonyl-[acyl-carrier protein] + Butyryl-[acp] <=> 3-Oxohexanoyl-[acp] + Acyl-carrier protein + CO2  (C 00001)
   Genes: PP_4671 or PP_0763 or PP_2778 or PP_4175

11. R04957 (Hexanoyl-[acp]+Malonyl-[acyl-carrierprotein]<=>3-Oxooctanoyl-[acp]+CO2+Acyl-carrierprotein)
   Malonyl-[acyl-carrier protein] + Hexanoyl-[acp] <=> 3-Oxooctanoyl-[acp] + Acyl-carrier protein + CO2  (C 00001)
   Genes: PP_2778 or PP_0763 or PP_4175 or PP_4671

12. R04960 (Octanoyl-[acp]+Malonyl-[acyl-carrierprotein]<=>3-Oxodecanoyl-[acp]+CO2+Acyl-carrierprotein)
   Malonyl-[acyl-carrier protein] + Octanoyl-[acp] <=> 3-Oxodecanoyl-[acp] + Acyl-carrier protein + CO2  (C 00001)
   Genes: PP_0763 or PP_2778 or PP_4175 or PP_4671

13. R01706 (Hexadecanoyl-[acp]+H2O<=>Acyl-carrierprotein+Hexadecanoicacid)
   Hexadecanoyl-[acp] + H2O <=> Hexadecanoic acid + Acyl-carrier protein  (C 00001)
   Genes: PP_4671

14. R07762 (Hexadecanoyl-[acp]+Malonyl-[acyl-carrierprotein]<=>3-Oxostearoyl-[acp]+Acyl-carrierprotein+CO2)
   Hexadecanoyl-[acp] + Malonyl-[acyl-carrier protein] <=> Acyl-carrier protein + CO2 + 3-Oxostearoyl-[acp]  (C 00001)
   Genes: PP_2778 or PP_4175

15. R07763 (3-Oxostearoyl-[acp]+NADPH+H+<=>(R)-3-Hydroxyoctadecanoyl-[acp]+NADP+)
   H+ + NADPH + 3-Oxostearoyl-[acp] <=> (R)-3-Hydroxyoctadecanoyl-[acp] + NADP+  (C 00001)
   Genes: PP_1914 or PP_2881 or PP_2783 or PP_2175 or PP_3926 or PP_1953 or PP_2507

16. R01280 (ATP+Hexadecanoicacid+CoA<=>AMP+Palmitoyl-CoA+Diphosphate)
   Hexadecanoic acid + ATP + CoA <=> Palmitoyl-CoA + Diphosphate + AMP  (C 00001)
   Genes: PP_3724 or PP_0763 or PP_2709 or PP_2038 or PP_4550

17. R04534 ((3R)-3-Hydroxydecanoyl-[acyl-carrierprotein]+NADP+<=>3-Oxodecanoyl-[acp]+NADPH)
   (3R)-3-Hydroxydecanoyl-[acyl-carrier protein] + NADP+ <=> 3-Oxodecanoyl-[acp] + NADPH  (C 00001)
   Genes: PP_4671 or PP_1914 or PP_2507 or PP_3926 or PP_0763 or PP_1953 or PP_2175 or PP_2881 or PP_2783

18. R04536 ((3R)-3-Hydroxyoctanoyl-[acyl-carrierprotein]+NADP+<=>3-Oxooctanoyl-[acp]+NADPH+H+)
   (3R)-3-Hydroxyoctanoyl-[acyl-carrier protein] + NADP+ <=> 3-Oxooctanoyl-[acp] + H+ + NADPH  (C 00001)
   Genes: PP_1953 or PP_2507 or PP_4671 or PP_3926 or PP_1914 or PP_2175 or PP_2783 or PP_2881 or PP_0763

19. R04953 ((R)-3-Hydroxyhexanoyl-[acp]+NADP+<=>3-Oxohexanoyl-[acp]+NADPH+H+)
   (R)-3-Hydroxyhexanoyl-[acp] + NADP+ <=> 3-Oxohexanoyl-[acp] + H+ + NADPH  (C 00001)
   Genes: PP_4671 or PP_2881 or PP_2507 or PP_0763 or PP_1953 or PP_2175 or PP_1914 or PP_2783 or PP_3926

20. R04543 ((3R)-3-Hydroxypalmitoyl-[acyl-carrierprotein]+NADP+<=>3-Oxohexadecanoyl-[acp]+NADPH+H+)
   (3R)-3-Hydroxypalmitoyl-[acyl-carrier protein] + NADP+ <=> 3-Oxohexadecanoyl-[acp] + H+ + NADPH  (C 00001)
   Genes: PP_2783 or PP_1914 or PP_2507 or PP_1953 or PP_2175 or PP_2881 or PP_4671 or PP_3926 or PP_0763

21. R04566 ((3R)-3-Hydroxytetradecanoyl-[acyl-carrierprotein]+NADP+<=>3-Oxotetradecanoyl-[acp]+NADPH+H+)
   (3R)-3-Hydroxytetradecanoyl-[acyl-carrier protein] + NADP+ <=> 3-Oxotetradecanoyl-[acp] + H+ + NADPH  (C 00001)
   Genes: PP_0763 or PP_3926 or PP_1914 or PP_1953 or PP_4671 or PP_2783 or PP_2507 or PP_2881 or PP_2175

22. R04964 ((R)-3-Hydroxydodecanoyl-[acp]+NADP+<=>3-Oxododecanoyl-[acp]+NADPH+H+)
   (R)-3-Hydroxydodecanoyl-[acp] + NADP+ <=> 3-Oxododecanoyl-[acp] + H+ + NADPH  (C 00001)
   Genes: PP_1914 or PP_1953 or PP_3926 or PP_4671 or PP_2783 or PP_2175 or PP_0763 or PP_2881 or PP_2507

23. R04568 ((3R)-3-Hydroxytetradecanoyl-[acyl-carrierprotein]<=>trans-Tetradec-2-enoyl-[acp]+H2O)
   (3R)-3-Hydroxytetradecanoyl-[acyl-carrier protein] <=> trans-Tetradec-2-enoyl-[acp] + H2O  (C 00001)
   Genes: PP_0763 or PP_4671

24. R04967 (Tetradecanoyl-[acp]+NADP+<=>trans-Tetradec-2-enoyl-[acp]+NADPH+H+)
   Tetradecanoyl-[acp] + NADP+ <=> trans-Tetradec-2-enoyl-[acp] + H+ + NADPH  (C 00001)
   Genes: PP_4671 or PP_0763

25. R04965 ((R)-3-Hydroxydodecanoyl-[acp]<=>trans-Dodec-2-enoyl-[acp]+H2O)
   (R)-3-Hydroxydodecanoyl-[acp] <=> trans-Dodec-2-enoyl-[acp] + H2O  (C 00001)
   Genes: PP_0763 or PP_4671

26. R04725 (Dodecanoyl-[acyl-carrierprotein]+NADP+<=>trans-Dodec-2-enoyl-[acp]+NADPH+H+)
   Dodecanoyl-[acyl-carrier protein] + NADP+ <=> trans-Dodec-2-enoyl-[acp] + H+ + NADPH  (C 00001)
   Genes: PP_4671 or PP_0763

27. R04970 (Hexadecanoyl-[acp]+NADP+<=>trans-Hexadec-2-enoyl-[acp]+NADPH+H+)
   Hexadecanoyl-[acp] + NADP+ <=> trans-Hexadec-2-enoyl-[acp] + H+ + NADPH  (C 00001)
   Genes: PP_4671 or PP_0763

28. R04544 ((3R)-3-Hydroxypalmitoyl-[acyl-carrierprotein]<=>trans-Hexadec-2-enoyl-[acp]+H2O)
   (3R)-3-Hydroxypalmitoyl-[acyl-carrier protein] <=> trans-Hexadec-2-enoyl-[acp] + H2O  (C 00001)
   Genes: PP_4671 or PP_0763

29. R04954 ((R)-3-Hydroxyhexanoyl-[acp]<=>trans-Hex-2-enoyl-[acp]+H2O)
   (R)-3-Hydroxyhexanoyl-[acp] <=> trans-Hex-2-enoyl-[acp] + H2O  (C 00001)
   Genes: PP_0763 or PP_4671

30. R04956 (Hexanoyl-[acp]+NADP+<=>trans-Hex-2-enoyl-[acp]+NADPH+H+)
   Hexanoyl-[acp] + NADP+ <=> trans-Hex-2-enoyl-[acp] + H+ + NADPH  (C 00001)
   Genes: PP_0763 or PP_4671

31. R04959 (Octanoyl-[acp]+NADP+<=>trans-Oct-2-enoyl-[acp]+NADPH+H+)
   Octanoyl-[acp] + NADP+ <=> trans-Oct-2-enoyl-[acp] + H+ + NADPH  (C 00001)
   Genes: PP_4671 or PP_0763

32. R04537 ((3R)-3-Hydroxyoctanoyl-[acyl-carrierprotein]<=>trans-Oct-2-enoyl-[acp]+H2O)
   (3R)-3-Hydroxyoctanoyl-[acyl-carrier protein] <=> trans-Oct-2-enoyl-[acp] + H2O  (C 00001)
   Genes: PP_0763 or PP_4671

33. R04962 (Decanoyl-[acp]+NADP+<=>trans-Dec-2-enoyl-[acp]+NADPH+H+)
   Decanoyl-[acp] + NADP+ <=> trans-Dec-2-enoyl-[acp] + H+ + NADPH  (C 00001)
   Genes: PP_4671 or PP_0763

34. R04535 ((3R)-3-Hydroxydecanoyl-[acyl-carrierprotein]<=>trans-Dec-2-enoyl-[acp]+H2O)
   (3R)-3-Hydroxydecanoyl-[acyl-carrier protein] <=> trans-Dec-2-enoyl-[acp] + H2O  (C 00001)
   Genes: PP_4671 or PP_0763

35. R04430 (Butyryl-[acp]+NADP+<=>But-2-enoyl-[acyl-carrierprotein]+NADPH+H+)
   Butyryl-[acp] + NADP+ <=> But-2-enoyl-[acyl-carrier protein] + H+ + NADPH  (C 00001)
   Genes: PP_0763 or PP_4671